Latilactobacillus_curvatus_ELA214062_testmultiplegenomes (TheMEMOLab/SalmonMicrobialGenomeAtlas_SMGA): Lipopolysaccharide biosynthesis
Organism: Latilactobacillus curvatus
16 reactions and 1 gene.
The model file names no subsystems; reactions are grouped by the subsystem or pathway that their identifiers have in BiGG, VMH, KEGG or MetaCyc, so a group may be only a fragment of its pathway.

1. CTP 3 deoxy D manno octulosonate cytidylyltransferase, EC 2.7.7.38
   CTP + 3-Deoxy-D-manno-2-octulosonate -> H+ + Diphosphate + CMP-3-deoxy-D-manno-octulosonate  (cytosol)
   Genes: unknown gene

2. CMP 3 deoxy D manno oct 2 ulosonate lipid IVA 3 deoxy D manno oct 2 ulosonate transferase, EC 2.4.99.12
   CMP-3-deoxy-D-manno-octulosonate + 2,3,2'3'-Tetrakis(beta-hydroxymyristoyl)-D-glucosaminyl-1,6-beta-D-glucosamine 1,4'-bisphosphate -> H+ + CMP + KDO-lipid IV(A)  (cytosol)
   Genes: unknown gene

3. CMP 3 deoxy D manno oct 2 ulosonate KDO lipid IVA 3 deoxy D manno oct 2 ulosonate transferase, EC 2.4.99.13
   CMP-3-deoxy-D-manno-octulosonate + KDO-lipid IV(A) -> H+ + CMP + KDO(2)-lipid IV(A)  (cytosol)
   Genes: unknown gene

4. R05146, EC 2.3.1.-, 2.3.1.241
   KDO(2)-lipid IV(A) + Dodecanoyl-ACP (n-C12:0ACP) -> ACP + KDO(2)-lipid IV(A) with laurate  (cytosol)
   Genes: unknown gene

5. R05075, EC 2.3.1.-
   Myristoyl-ACP (n-C14:0ACP) + KDO(2)-lipid IV(A) with laurate -> ACP + KDO(2)-lipid (A)  (cytosol)
   Genes: unknown gene

6. D glycero beta D manno heptose 7 phosphate aldose ketose isomerase, EC 5.3.1.28
   Sedoheptulose 7-phosphate -> D-Glycero-D-manno-heptose 7-phosphate  (cytosol)
   Genes: unknown gene

7. ATP D glycero beta D manno heptose 7 phosphate 1 phosphotransferase, EC 2.7.1.167
   ATP + D-Glycero-D-manno-heptose 7-phosphate -> ADP + H+ + D-Glycero-D-manno-heptose 1,7-bisphosphate  (cytosol)
   Genes: unknown gene

8. D glycero beta D manno heptose 1 7 bisphosphate 7 phosphohydrolase, EC 3.1.3.82
   H2O + D-Glycero-D-manno-heptose 1,7-bisphosphate -> Phosphate + D-Glycero-D-manno-heptose 1-phosphate  (cytosol)
   Genes: unknown gene

9. ATP D glycero beta D manno heptose 1 phosphate adenylyltransferase, EC 2.7.7.70
   ATP + D-Glycero-D-manno-heptose 1-phosphate -> Diphosphate + ADP-D-glycero-D-manno-heptose  (cytosol)
   Genes: unknown gene

10. ADP D glycero D manno heptose 6 epimerase, EC 5.1.3.20
   ADP-D-glycero-D-manno-heptose -> ADP-L-glycero-D-manno-heptose  (cytosol)
   Genes: unknown gene

11. 3 Hydroxytetradecanoly acyl carrier protein UDP N acetyl glucosamine 3 O 3 hydroxytetradecanoyltransferase, EC 2.3.1.129
   H+ + UDP-N-acetyl-D-glucosamine + (R)-3-Hydroxytetradecanoyl-[acyl-carrier protein] -> UDP-3-O-(3-hydroxytetradecanoyl)-N-acetylglucosamine + ACP  (cytosol)
   Genes: Latilactobacillus_curvatus_ELA214062__testmultiplegenomes.RAST.CDS.383

12. UDP 3 O 3R 3 hydroxymyristoyl N acetylglucosamine amidohydrolase, EC 3.5.1.108
   H2O + UDP-3-O-(3-hydroxytetradecanoyl)-N-acetylglucosamine -> Acetate + UDP-3-O-(3-hydroxytetradecanoyl)-D-glucosamine  (cytosol)
   Genes: unknown gene

13. 3R 3 hydroxymyristoyl acyl carrier protein UDP 3 O 3R 3 hydroxymyristoyl alpha D glucosamine N acetyltransferase, EC 2.3.1.191
   UDP-3-O-(3-hydroxytetradecanoyl)-D-glucosamine + (R)-3-Hydroxytetradecanoyl-[acyl-carrier protein] -> UDP-2,3-bis(3-hydroxytetradecanoyl)glucosamine + ACP  (cytosol)
   Genes: unknown gene

14. UDP 2 3 bis3R 3 hydroxymyristoyl alpha D glucosamine 2 3 bis3R 3 hydroxymyristoyl beta D glucosaminyl 1 phosphate phosphohydrolase, EC 3.6.1.54
   H2O + UDP-2,3-bis(3-hydroxytetradecanoyl)glucosamine -> 2 H+ + UMP + 2,3-Bis(3-hydroxytetradecanoyl)-beta-D-glucosaminyl 1-phosphate  (cytosol)
   Genes: unknown gene

15. UDP 2 3 bis3 hydroxytetradecanoylglucosamine 2 3 bis 3 hydroxytetradecanoyl alpha D glucosaminyl 1 phosphate 2 3 bis3 hydroxytetradecanoyl glucosaminyltransferase, EC 2.4.1.182
   UDP-2,3-bis(3-hydroxytetradecanoyl)glucosamine + 2,3-Bis(3-hydroxytetradecanoyl)-beta-D-glucosaminyl 1-phosphate -> UDP + Lipid A Disaccharide  (cytosol)
   Genes: unknown gene

16. ATP 2 3 2 3 tetrakis3 hydroxytetradecanoyl D glucosaminyl beta D 1 6 glucosaminyl alpha phosphate 4 O phosphotransferase, EC 2.7.1.130
   ATP + Lipid A Disaccharide -> ADP + H+ + 2,3,2'3'-Tetrakis(beta-hydroxymyristoyl)-D-glucosaminyl-1,6-beta-D-glucosamine 1,4'-bisphosphate  (cytosol)
   Genes: unknown gene